Gut microbiome atlas model msp_0898: Phenylalanine, tyrosine and tryptophan biosynthesis
Organism: butyrate-producing bacterium SS3/4 - [Clostridium] sp. CAG:81 (metagenomic species pangenome msp_0898)
14 reactions.
The model file names no subsystems; reactions are grouped by the subsystem or pathway that their identifiers have in BiGG, VMH, KEGG or MetaCyc, so a group may be only a fragment of its pathway.

reaction | equation | compartment | EC | gene rule | PMID
rxn00474: L-Serine hydro-lyase (adding indoleglycerol-phosphate) | L-Serine + indol → H2O + L-Tryptophan | cytosol | 4.2.1.20 | - | -
rxn00490: L-Arogenate hydro-lyase (decarboxylating) | H+ + Pretyrosine → H2O + CO2 + L-Phenylalanine | cytosol | 4.2.1.51, 4.2.1.91 | - | -
rxn01332: Phosphoenolpyruvate:D-erythrose-4-phosphate | H2O + Phosphoenolpyruvate + D-Erythrose4-phosphate → Phosphate + H+ + DAHP | cytosol | 2.5.1.54, 4.1.2.15 | - | -
rxn02212: 2-Dehydro-3-deoxy-D-arabino-heptonate 7-phosphate phosphate-lyase | DAHP → Phosphate + H+ + 5-Dehydroquinate | cytosol | 4.2.3.4, 4.6.1.3 | - | -
rxn02213: 3-Dehydroquinate hydro-lyase | 5-Dehydroquinate → H2O + 3-Dehydroshikimate | cytosol | 4.2.1.10 | - | -
rxn01740: Shikimate:NADP+ 5-oxidoreductase | NADP + Shikimate ⇌ NADPH + H+ + 3-Dehydroshikimate | cytosol | 1.1.1.25, 1.1.1.282 | - | -
rxn01682: (1S,2R)-1-C-(indol-3-yl)glycerol 3-phosphate | Glyceraldehyde3-phosphate + indol → Indoleglycerol phosphate | cytosol | 4.1.2.8, 4.2.1.20 | - | -
rxn01739: ATP:shikimate 3-phosphotransferase | ATP + Shikimate → ADP + 3-phosphoshikimate | cytosol | 2.7.1.71 | - | -
rxn02476: Phosphoenolpyruvate:3-phosphoshikimate | Phosphoenolpyruvate + 3-phosphoshikimate ⇌ Phosphate + H+ + 5-O--1-Carboxyvinyl-3-phosphoshikimate | cytosol | 2.5.1.19 | - | -
rxn01255: 5-O-(1-Carboxyvinyl)-3-phosphoshikimate phosphate-lyase | 5-O--1-Carboxyvinyl-3-phosphoshikimate → Phosphate + H+ + Chorismate | cytosol | 4.2.3.5 | - | -
rxn01256: Chorismate pyruvatemutase | Chorismate → Prephenate | cytosol | 5.4.99.5 | - | -
rxn01000: Prephenate hydro-lyase (decarboxylating) | H+ + Prephenate → H2O + CO2 + Phenylpyruvate | cytosol | 4.2.1.51, 4.2.1.91 | - | -
rxn01268: Prephenate:NAD+ oxidoreductase(decarboxylating) | NAD + Prephenate → NADH + CO2 + p-hydroxyphenylpyruvate | cytosol | 1.3.1.12, 1.3.1.43, 1.3.1.52 | - | -
rxn02507: 1-(2-Carboxyphenylamino)-1-deoxy-D-ribulose-5-phosphate | H+ + 1-(2-carboxyphenylamino)-1-deoxyribulose 5-phosphate → H2O + CO2 + Indoleglycerol phosphate | cytosol | 4.1.1.48 | - | -